Organism: Saccharomyces cerevisiae
Category: Metabolite Pathway / Metabolic

Description
The biosynthesis of cardiolipin (CL) begins in the endoplasmic reticulum. Glycerone phosphate interacts with an NADPH resulting in the release of NADP and glycerol 3-phosphate. Glycerol 3-phosphate reacts with glycerol-3-phosphate O-acyltransferase resulting in the release of 1-acyl-sn-glycerol 3-phosphate (lysophosphatidic acid or LysoPA). The resulting compound reacts with an acyl-CoA via lysophosphatidate acyltransferase, resulting in the release of a phosphatidic acid (PA or 1,2-diacyl-sn-glycerol 3-phosphate). Phosphatidic acid is transported to the mitochondrial outer membrane. Once in, it gets transported into the mitochondrial inner membrane. The phosphatidic acid reacts with cytidine triphosphate through a phosphatidate cytidyltransferase resulting in the release of a CDP-diacylglycerol (CDP-DG). The resulting compound reacts with a glycerol 3-phosphate through a CDP-diacylglycerol-glycerol-3-phosphate 3-phosphatidyltransferase resulting in the release of cytidine monophosphate and phosphatidylglycerophosphate (PGP). PGP reacts with phosphatidylglycerophosphatase GEP4 resulting in the release of phosphatidylglycerol (PG). PG reacts with a CDP-DG through a cardiolipin synthase resulting in the release of CL and cytidine monophosphate. Cardiolipin remodelling begins with the removal of an acyl chain to form 1-monolysocardiolipin (1-MLCL) via the lipase Cld1p. This is followed by the enzyme Taz1p transferring an acyl chain from a phospholipid (e.g. phosphatidylcholine) to reform cardiolipin.

Reactions
1. Hydrogen Ion + Glycerone phosphate + NADPH => NADP + Glycerol 3-phosphate
2. (2E)-Hexadecenoyl-CoA + Glycerol 3-phosphate => Coenzyme A + 1-palmitoylglycerol 3-phosphate; catalysed by Glycerol-3-phosphate O-acyltransferase (GPT2, SCT1)
3. Palmityl-CoA + 1-palmitoylglycerol 3-phosphate => Coenzyme A + PA(12:0/14:0); catalysed by oleoyl-CoA: lysophosphatidate acyltransferase (LOA1, ALE1, TGL4, SLC1, TGL5)
4. Transport: PA(12:0/14:0) [Mitochondrial Outer Membrane] => PA(12:0/14:0) [Inner Membrane]; transporter: Ups1/Mdm35p heterodimer (UPS1, MDM35)
5. Transport: PA(12:0/14:0) [Endoplasmic Reticulum] => PA(12:0/14:0) [Mitochondrial Outer Membrane]; transporter: ERMES COMPLEX (MMM1, MDM12, MDM10, MDM34)
6. Cytidine triphosphate + Hydrogen Ion + PA(12:0/14:0) => CDP-DG(12:0/14:0) + Pyrophosphate; catalysed by Phosphatidate cytidylyltransferase (CDS1, TAM41); EC 2.7.7.41
7. CDP-DG(12:0/14:0) + Glycerol 3-phosphate => Cytidine monophosphate + PGP(16:0/16:0) + Hydrogen Ion; catalysed by CDP-diacylglycerol--glycerol-3-phosphate 3-phosphatidyltransferase (PGS1); EC 2.7.8.5
8. Water + PGP(16:0/16:0) => PG(16:0/16:0) + Phosphate; catalysed by Phosphatidylglycerophosphatase GEP4, mitochondrial (GEP4); EC 3.1.3.27
9. PG(16:0/16:0) + CDP-DG(20:1(11Z)/24:1(11Z)) => Cytidine monophosphate + CL(12:0/14:0/20:1(11Z)/24:1(11Z)) + Hydrogen Ion; catalysed by Cardiolipin synthase (CMP-forming) (CRD1); EC 2.7.8.41
10. CL(12:0/14:0/20:1(11Z)/24:1(11Z)) => CL(12:0/14:0/20:1(11Z)/24:1(11Z)) (the change is not specified)
11. CL(12:0/14:0/20:1(11Z)/24:1(11Z)) => 1-MLCL(0:0/16:0/16:0/16:0); catalysed by lipase Cldp1 (CENPK1137D_3078)
12. 1-MLCL(0:0/16:0/16:0/16:0) => 2-MLCL(12:0/14:0/20:1(11Z)/0:0)
13. 2-MLCL(12:0/14:0/20:1(11Z)/0:0) => 2-MLCL(12:0/14:0/20:1(11Z)/0:0) (the change is not specified)
14. 2-MLCL(12:0/14:0/20:1(11Z)/0:0) => CL(12:0/14:0/20:1(11Z)/24:1(11Z)); catalysed by transacylase Taz1p (CENPK1137D_1833)

Proteins
Glycerol-3-phosphate O-acyltransferase 2 (GPT2, P36148); Glycerol-3-phosphate O-acyltransferase 1 (SCT1, P32784); acyl-CoA:lyso-phospholipid acyltransferase (ALE1, Q08548); Probable 1-acyl-sn-glycerol-3-phosphate acyltransferase (SLC1, P33333); Lipase 4 (TGL4, P36165); Lysophosphatidic acid:oleoyl-CoA acyltransferase 1 (LOA1, Q06508); Lipase 5 (TGL5, Q12043); CDP-diacylglycerol--glycerol-3-phosphate 3-phosphatidyltransferase (PGS1, P25578); Phosphatidate cytidylyltransferase, mitochondrial (TAM41, P53230); Phosphatidylglycerophosphatase GEP4, mitochondrial (GEP4, P38812); Protein UPS1, mitochondrial (UPS1, Q05776); Mitochondrial distribution and morphology protein 34 (MDM34, P53083); Phosphatidate cytidylyltransferase (CDS1, P38221); Mitochondrial distribution and morphology protein 35 (MDM35, O60200); Maintenance of mitochondrial morphology protein 1 (MMM1, P41800); Mitochondrial distribution and morphology protein 10 (MDM10, P18409); Mitochondrial distribution and morphology protein 12 (MDM12, Q92328); Cardiolipin synthase (CMP-forming) (CRD1, Q07560); lipase Cldp1 (CENPK1137D_3078, N1P9W4); transacylase Taz1p (CENPK1137D_1833, N1NWI7)

Metabolites
(2E)-Hexadecenoyl-CoA; 1-MLCL(0:0/16:0/16:0/16:0); 1-palmitoylglycerol 3-phosphate; 2-MLCL(12:0/14:0/20:1(11Z)/0:0); CDP-DG(12:0/14:0); CDP-DG(20:1(11Z)/24:1(11Z)); CL(12:0/14:0/20:1(11Z)/24:1(11Z)); Coenzyme A; Cytidine monophosphate; Cytidine triphosphate; Glycerol 3-phosphate; Glycerone phosphate; Hydrogen Ion; NADP; NADPH; PA(12:0/14:0); PG(16:0/16:0); PGP(16:0/16:0); Palmityl-CoA; Phosphate; Pyrophosphate; Water

References
PMID 8196651, PMID 7961476, PMID 15210723, PMID 7476212, PMID 8789261, PMID 9169874, PMID 11544256, PMID 8196765, PMID 24374639, PMID 7608137, PMID 1332308, PMID 8972579, PMID 8203164

Pathway: Cardiolipin Biosynthesis CL(12:0/14:0/20:1(11Z)/24:1(11Z)) (SMP0005524, PW006322)